1359159.3 (emmamglass/PATHGENN): Reactions with no subsystem
Organism: Anaplasma phagocytophilum str. HGE2
70 reactions and 38 genes.
Identifiers like apd:YYY_00315 are KEGG genes, often of other species, which seem to stand in for this genome's matching genes.

reaction | equation | compartment | EC | gene rule | PMID
rxn38078_c: Dihydrolipoamide Dehydrogenase | Dihydrolipoamide + NAD ⇌ NADH + H+ + Lipoamide | cytosol | 1.8.1.4 | apd:YYY_00315 or aph:APH_0393 | -
rxn38276_c: PYRUVATEDECARB-RXN | Lipoamide + Pyruvate + H+ → S-Acetyldihydrolipoamide + CO2 | cytosol | 1.2.4.1 | aph:APH_0082 or aph:APH_1308 | -
rxn30541_c: 3-Methyl-2-Oxobutanoate:Lipoamide Oxidoreductase(Decarboxylating And Acceptor-2-Methylpropanoylating) | 3-Methyl-2-oxobutanoate + H+ + Lipoamide → S-(2-Methylpropionyl)-dihydrolipoamide + CO2 | cytosol | 1.2.4.4 | phm:PSMK_10410 | -
rxn31250_c: 2-oxoisovalerate dehydrogenase, putative / 3-methyl-2-oxobutanoate dehydrogenase, putative / branched-chain alpha-keto acid dehydrogenase E1 alpha subunit, putative | 2-Oxo-3-methylvalerate + H+ + Lipoamide ⇌ S-(2-Methylbutanoyl)-dihydrolipoamide + CO2 | cytosol | 1.2.4.4 | phm:PSMK_10410 | -
rxn16221_c: CTP:tRNA cytidylyltransferase | tRNA with a 3' cytidine + CTP ⇌ tRNA with a 3' CC + PPi + H+ | cytosol | 2.7.7.72 | mes:Meso_2176 | -
rxn16223_c: ATP:tRNA adenylyltransferase | tRNA with a 3' CC + ATP ⇌ tRNA with a 3' CCA end + PPi + H+ | cytosol | 2.7.7.72 | mes:Meso_2176 | -
rxn33884_c: Cytochrome C Oxidase | O2 + 4 H+ + 4 Cytochrome c2+ ⇌ 2 H2O + 4 Cytochrome c3+ | cytosol | 1.7.2.1, 1.9.3.1 | aph:APH_1084 or aph:APH_0019 or rhj:HZY79_01585 or hhy:Halhy_4875 or apd:YYY_00095 or cof:FOZ74_09930 or aph:APH_1085 | -
rxn31385_c: Ferrocytochrome C Oxygen Oxidoreductase | 3 O2 + 12 H+ + 4 Cytochrome c2+ ⇌ 6 H2O + 4 Cytochrome c3+ | cytosol | - | - | -
rxn06485_c: tRNA-guanine:queuine tRNA-ribosyltransferase | Base Q + tRNA guanine ⇌ tRNA queuine + Guanine | cytosol | 2.4.2.29 | aph:APH_0314 | -
rxn37889_c: 1.3.1.10-RXN | Acyl-[acyl-carrier protein] + NADP ⇌ trans-2,3-Dehydroacyl-[acyl-carrier protein] + NADPH + H+ | cytosol | 1.3.1.10, 1.3.1.104, 1.3.1.39 | aph:APH_0473 | -
rxn03264_c: Atp:L-Selenomethione S-Adenosyltransferase | Selenomethionine + H2O + ATP ⇌ Se-Adenosylselenomethionine + Phosphate + PPi + H+ | cytosol | 2.5.1.6 | aph:APH_0058 or aph:APH_0007 | -
rxn11663_c: 4-(phosphonooxy)threonine:NAD oxidoreductase | NAD + 4-(Phosphonooxy)-threonine → NADH + CO2 + 3-Amino-2-oxopropyl phosphate | cytosol | 1.1.1.262 | rhj:HZY79_12550 | -
rxn03372_c: ATP:adenylylsulfate 3'-phosphotransferase | Adenylylselenate + ATP ⇌ 3'-Phosphoadenylylselenate + ADP + H+ | cytosol | 2.7.1.25 | star:G3545_22785 or taz:TREAZ_1731 or myn:MyAD_03765 or ksc:CD178_02331 or trb:HB776_07385 | -
rxn32810_c: 3'(2'),5'-BISPHOSPHATE-NUCLEOTIDASE-RXN | Adenosine 3-5-bisphosphate + H2O → Phosphate + AMP | cytosol | 3.1.3.7 | dal:Dalk_2742 | -
rxn06522_c: Monocarboxylic acid amide amidohydrolase | Monocarboxylic acid amide + H2O ⇌ Carboxylic acid + NH3 | cytosol | 3.5.1.4 | lagg:B0E33_10030 | -
rxn35518_c: Aconitate Hydratase, Glyoxysome | Citrate ⇌ Isocitrate | cytosol | 4.2.1.3 | aph:APH_1117 | -
rxn14132_c: [enzyme]-S-sulfanylcysteine:tRNA-uridine sulfurtransferase(ATP-hydrolysing) | tRNA uridine + C15812 + ATP ⇌ tRNA containing s2U + C15811 + PPi + AMP | cytosol | 2.8.1.4 | apy:YYU_04145 or rxy:Rxyl_1354 | -
rxn26310_c: Pled | 2 GTP ⇌ cdiGMP + 2 PPi + 2 H+ | cytosol | 2.7.7.65 | aph:APH_0551 or pht:BLM14_10260 | -
rxn31437_c: Nicotinate Nucleotide Pyrophosphate Phosphoribosyltransferase Carboxylating | 3 Quinolinate + H+ + 5 PRPP → 13 CO + 3 Nicotinate ribonucleotide + 6 PPi | cytosol | - | aph:APH_0016 | -
rxn31528_c: Protein N6 Octanoyl Lysine Sulfur Sulfurtransferase | 2 S + S-Adenosyl-L-methionine + Protein N6-(octanoyl)lysine ⇌ 5'-Deoxyadenosine + Protein N6-(lipoyl)lysine + L-Methionine + H+ | cytosol | - | aph:APH_0367 | -
protein_rxn: Protein biosynthesis | 0.5 L-Asparagine + 0.5 L-Isoleucine + 0.5 L-Leucine + 0.05 L-Tryptophan + 0.5 L-Alanine + 0.25 L-Arginine + 0.5 L-Aspartate + 0.05 L-Cysteine + 0.25 L-Glutamine + 0.5 L-Glutamate + 0.5 Glycine + 0.05 L-Histidine + 0.5 L-Lysine + 0.25 L-Methionine + 0.5 L-Phenylalanine + 0.25 L-Proline + 0.5 L-Serine + 0.5 L-Threonine + 0.25 L-Tyrosine + 0.5 L-Valine + H2O + 20 ATP → Protein biosynthesis + 20 ADP + 20 Phosphate | cytosol | - | - | -
biomass_GmNeg: Biomass Reaction | 0.4 Protein biosynthesis + 0.15 RNA transcription + 0.05 DNA replication + 0.05 Lipid + 0.2 Cofactor Pool + 20 H2O + 20 ATP → Biomass + 20 ADP + 20 Phosphate | cytosol | - | - | -
rxn15882_c: ATP:N-acetyl-D-glucosamine 1-phosphotransferase | N-Acetyl-beta-D-glucosamine + ATP ⇌ 2-acetamido-2-deoxy-1-O-phosphonato-alpha-D-glucopyranose + ADP + H+ | cytosol | 2.7.1.162 | lne:FZC33_22040 | -
rxn12059_c: Plastoquinol:oxidized-plastocyanin oxidoreductase | Plastoquinol-9 + 2 Oxidized plastocyanin ⇌ Plastoquinone A + 2 Reduced plastocyanin + 2 H+ | cytosol | 1.10.9.1 | pmg:P9301_04871 | -
rxn11995_c: Plastoquinol:oxidized-plastocyanin oxidoreductase | Plastoquinol-1 + 2 Oxidized plastocyanin ⇌ Plastoquinone-1 + 2 H+ + 2 Reduced plastocyanin | cytosol | 1.10.9.1 | pmg:P9301_04871 | -
rxn35454_c: (FeFe)-hydrogenase | 2 H+ + 2 Reducedferredoxin ⇌ H2 + 2 Oxidizedferredoxin | cytosol | 1.12.7.2, 1.12.99.- | hala:Hrd1104_02775 or atm:ANT_22050 or cpo:COPRO5265_0933 | -
rxn41598_c | 40 H2O + 40 ATP + N2 + 12 Reduced-ferredoxins ⇌ 40 ADP + 40 Phosphate + 2 NH3 + 26 H+ + 3 H2 + 12 Oxidized-ferredoxins | cytosol | 1.18.6.2 | - | -
rxn33241_c: O3-Acetyl-L-serine acetate-lyase (adding hydrogen sulfide) | H2S2O3 + O-Acetyl-L-serine + trdrd ⇌ Sulfite + Acetate + H+ + L-Cysteine + trdox | cytosol | 2.5.1.47, 2.5.1.49 | thap:FNC98_15825 | -
rxn31408_c: Hydrogen Sulfide Nadp Oxidoreductase | 3 H2O + NADP + H2S ⇌ NADPH + 5 H+ + Sulfite | cytosol | - | - | -
rxn00877_c: 2-Methylpropanoyl-CoA CoA-carbonylmutase | Isobutyryl-CoA ⇌ Butyryl-CoA | cytosol | 5.4.99.13 | - | -
rxn13893_c: protoporphyrinogen oxidase anaerobic | ProtoporphyrinogenIX ⇌ 6 H+ + Protoporphyrin | cytosol | - | - | -
rxn09180_c: protoporphyrinogen oxidase (anaerobic) | 3 Fumarate + ProtoporphyrinogenIX ⇌ 3 Succinate + Protoporphyrin | cytosol | 1.3.3.4 | - | -
dna_rxn: DNA replication | dATP + 0.5 dCTP + TTP + 0.5 dGTP + 4 ATP + H2O → DNA replication + 4 ADP + 4 Phosphate + PPi | cytosol | - | - | -
rxn10280_c: palmitoyl-UDP-glucosyltransferase (monoglucosyl) | UDP-glucose + 1,2-Diacyl-sn-glycerol dihexadecanoyl ⇌ UDP + Monoglucosyl-1,2 dipalmitoylglycerol | cytosol | - | - | -
lipid_rxn: Lipid composition | 0.005 Phosphatidylglycerophosphate ditetradecanoyl + 0.005 Phosphatidylglycerophosphate dihexadecanoyl + 0.005 Diglucosyl-1,2 dipalmitoylglycerol + 0.005 Diglucosyl-1,2 dimyristoylglycerol + 0.005 Monoglucosyl-1,2 dipalmitoylglycerol + 0.005 Monoglucosyl-1,2 dimyristoylglycerol + 0.005 Phosphatidylglycerol dioctadecanoyl → Lipid | cytosol | - | - | -
rxn10271_c: palmitoyl-UDP-glucosyltransferase (diglucosyl) | UDP-glucose + Monoglucosyl-1,2 dipalmitoylglycerol ⇌ UDP + Diglucosyl-1,2 dipalmitoylglycerol | cytosol | - | - | -
rxn38867_c: Deoxycytidine kinase | dGTP + Deoxycytidine ⇌ ADP + H+ + dCMP | cytosol | 2.7.1.74 | - | -
rxn13741_c: proline oxidase | L-Proline + Ubiquinone-8 → H+ + 1-Pyrroline-5-carboxylate + Ubiquinol-8 | cytosol | 1.5.1.2 | - | -
rxn08295_c: diacylglycerol kinase (n-C14:0) | 1,2-Diacyl-sn-glycerol ditetradecanoyl + ATP ⇌ ADP + 1,2-ditetradecanoyl-sn-glycerol 3-phosphate | cytosol | 2.7.1.107 | - | -
rxn09124_c: Phospholipase A1 (phosphatidate, n-C14:0) (periplasm) | 1,2-ditetradecanoyl-sn-glycerol 3-phosphate + H2O ⇌ H+ + Myristic acid + 2-tetradecanoyl-sn-glycerol 3-phosphate | cytosol | 3.1.1.32 | - | -
rxn08818_c: Lysophospholipase L2 (2-acylglycerophosphotidate, n-C14:0) | 2-tetradecanoyl-sn-glycerol 3-phosphate + H2O ⇌ 2 H+ + Glycerol-3-phosphate + Myristic acid | cytosol | 3.1.1.5 | - | -
rxn09109_c: Phosphatidylglycerol synthase (n-C14:0) | CDP-1,2-ditetradecanoylglycerol + Glycerol-3-phosphate ⇌ CMP + Phosphatidylglycerophosphate ditetradecanoyl | cytosol | 2.7.8.5 | - | -
rxn08820_c: Lysophospholipase L2 (2-acylglycerophosphotidate, n-C16:0) | 2-hexadecanoyl-sn-glycerol 3-phosphate + H2O ⇌ Palmitate + 2 H+ + Glycerol-3-phosphate | cytosol | 3.1.1.5 | - | -
rxn08801_c: Lysophospholipase L1 (2-acylglycerophosphotidate, n-C18:0) (periplasm) | H2O + 1-octadecanoyl-sn-glycerol 3-phosphate ⇌ H+ + Glycerol-3-phosphate + ocdca | cytosol | 3.1.1.5 | - | -
rxn09111_c: Phosphatidylglycerol synthase (n-C16:0) | CDP-1,2-dihexadecanoylglycerol + Glycerol-3-phosphate ⇌ CMP + Phosphatidylglycerophosphate dihexadecanoyl | cytosol | 2.7.8.5 | - | -
rxn13699_c: Fatty acid oxidation (octadecanoate:ubiquinone) | ocdca + 8 H2O + ATP + 8 NAD + 9 CoA + 8 Ubiquinone-8 ⇌ 8 Ubiquinol-8 + 8 NADH + PPi + AMP + 9 Acetyl-CoA + 9 H+ | cytosol | - | - | -
rxn10105_c: Fatty acid oxidation (tetradecanoate) | 6 NADH + PPi + AMP + 7 Acetyl-CoA + 7 H+ + 6 FADH2 → Myristic acid + 6 H2O + ATP + 6 NAD + 7 CoA + 6 FAD | cytosol | - | - | -
cofactor_rxn: Cofactor Pool | 0.005 Mn2+ + 0.005 K+ + 0.005 BIOT + 0.005 PAN + 0.005 Pyridoxol + 0.005 Folate + 0.005 Nicotinamide + 0.005 ABEE + 0.005 Riboflavin + 0.005 Thiamin + 0.005 Co2+ + 0.005 Mg + 0.005 Na+ + 0.005 Ca2+ + 0.005 Fe2+ + 0.005 Cl- + 0.005 Acetyl-CoA + 0.0005 CoA + 0.0005 FAD + 0.005 NAD + 0.005 NADH + 0.005 NADP + 0.005 NADPH + 0.005 ATP + 0.005 ADP + 0.5 Phosphate + 0.005 PPi + 0.005 GTP + 0.005 GDP → Cofactor Pool | cytosol | - | - | -
rxn13698_c: Fatty acid oxidation (hexadecanoate:ubiquinone) | 7 H2O + ATP + 7 NAD + 8 CoA + Palmitate + 7 Ubiquinone-8 ⇌ 7 NADH + PPi + AMP + 8 Acetyl-CoA + 8 H+ + 7 Ubiquinol-8 | cytosol | - | - | -
rxn09149_c: Phospholipase A2 (phosphatidate, n-C18:0) (periplasm) | H2O + 1,2-dioctadecanoyl-sn-glycerol 3-phosphate ⇌ 1-octadecanoyl-sn-glycerol 3-phosphate + 2 H+ + ocdca | cytosol | 3.1.1.4 | - | -
rxn09126_c: Phospholipase A1 (phosphatidate, n-C16:0) (periplasm) | H2O + 1,2-dihexadecanoyl-sn-glycerol 3-phosphate ⇌ H+ + Palmitate + 2-hexadecanoyl-sn-glycerol 3-phosphate | cytosol | 3.1.1.32 | - | -
rxn08200_c: CDP-Diacylglycerol pyrophostatase (n-C14:0) | CDP-1,2-ditetradecanoylglycerol + H2O ⇌ CMP + H+ + 1,2-ditetradecanoyl-sn-glycerol 3-phosphate | cytosol | 3.6.1.26 | - | -
rxn03194_c: (S)-2-Aceto-2-hydroxybutanoate pyruvate-lyase (carboxylating) | 2-Oxobutyrate + 2-Hydroxyethyl-ThPP ⇌ 2-Aceto-2-hydroxybutanoate + TPP | cytosol | 2.2.1.6 | - | -
rxn33937_c: Lumped Isoleucine Synthesis | 2-Aceto-2-hydroxybutanoate + NADPH + H+ ⇌ H2O + NADP + 3MOP | cytosol | 1.1.1.86, 4.2.1.9 | - | -
rxn01577_c: Valine:(S)-3-methyl-2-oxopentanoate aminotransferase | L-Valine + 3MOP ⇌ 3-Methyl-2-oxobutanoate + L-Isoleucine | cytosol | 2.6.1.32 | - | -
rxn34879_c: diacylglycerol kinase (n-C16:0) | ATP + 1,2-Diacyl-sn-glycerol dihexadecanoyl ⇌ 1,2-dihexadecanoyl-sn-glycerol 3-phosphate + ADP | cytosol | 2.7.1.107 | - | -
rxn08202_c: CDP-Diacylglycerol pyrophostatase (n-C16:0) | CDP-1,2-dihexadecanoylglycerol + H2O ⇌ CMP + H+ + 1,2-dihexadecanoyl-sn-glycerol 3-phosphate | cytosol | 3.6.1.26 | - | -
rna_rxn: RNA transcription | 0.5 CTP + 0.5 UTP + 2 ATP + 0.5 GTP + H2O → RNA transcription + 2 ADP + 2 Phosphate + PPi | cytosol | - | - | -
rxn06418_c: Hydrogen selenide:NADP+ oxidoreductase | 3 H2O + 3 NADPH + Selenide ⇌ 3 NADP + 10 H+ + Selenite | cytosol | 1.8.1.2 | - | -
rxn20819_c: RXN-10033 | 5-Dehydroquinate + NH3 + H+ → 4 H2O + ABEE | cytosol | - | - | -
rxn18910_c: Sodium Pump | H2O [extracellular] + ATP [cytosol] + 2 K+ [extracellular] + 3 Na+ [extracellular] ⇌ ADP [cytosol] + Phosphate [cytosol] + H+ [cytosol] + 2 K+ [cytosol] + 3 Na+ [cytosol] | several | 3.6.3.9, 7.2.2.l | - | -
rxn10281_c: myristoyl-UDP-glucosyltransferase (monoglucosyl) | UDP-glucose + 1,2-Diacyl-sn-glycerol ditetradecanoyl ⇌ UDP + Monoglucosyl-1,2 dimyristoylglycerol | cytosol | - | - | -
rxn10272_c: myristoyl-UDP-glucosyltransferase (diglucosyl) | UDP-glucose + Monoglucosyl-1,2 dimyristoylglycerol ⇌ UDP + Diglucosyl-1,2 dimyristoylglycerol | cytosol | - | - | -
rxn38868_c: Deoxycytidine kinase | ATP + Deoxycytidine → H+ + dCMP + dGDP | cytosol | 2.7.1.74 | - | -
rxn40643_c | 4 O2 + 2 L-Arginine + 4 H+ + 3 Reduced-flavodoxins ⇌ 4 H2O + 2 Citrulline + 2 NO + 3 Oxidized-flavodoxins | cytosol | 1.14.14.47 | - | -
rxn20769_c: Nitric Oxide,Nad(P)H:Oxygen Oxidoreductase | 2 O2 + 2 NO + NADH-P-OR-NOP ⇌ H+ + 2 Nitrate + NAD(P)+ | cytosol | 1.14.12.17 | - | -
rxn34053_c: Methenyltetrahydrofolate cyclohydrolase | H2O + 5-Methyltetrahydrofolate → 4 H+ + 10-Formyltetrahydrofolate | cytosol | 3.5.4.9 | - | -
rxn00558_c: D-Glucose-6-Phosphate Aldose-Ketose-Isomerase | D-glucose-6-phosphate ⇌ D-fructose-6-phosphate | cytosol | 5.3.1.9 | - | -
rxn08224_c: cardiolipin hydrolase (periplasm, n-C18:0) | cardiolipin tetraoctadecanoyl + H2O ⇌ 1,2-dioctadecanoyl-sn-glycerol 3-phosphate + Phosphatidylglycerol dioctadecanoyl | cytosol | - | - | -
rxn08231_c: cardiolipin synthase (periplasmic, n-C18:0) | 2 Phosphatidylglycerol dioctadecanoyl ⇌ Glycerol + cardiolipin tetraoctadecanoyl | cytosol | - | - | -

Genes: aph:APH_0082, aph:APH_1308, apd:YYY_00315, aph:APH_0393, mes:Meso_2176, aph:APH_1084, aph:APH_0019, rhj:HZY79_01585, hhy:Halhy_4875, apd:YYY_00095, cof:FOZ74_09930, aph:APH_1085, aph:APH_0314, aph:APH_0473, aph:APH_0058, aph:APH_0007, rhj:HZY79_12550, star:G3545_22785, taz:TREAZ_1731, myn:MyAD_03765, ksc:CD178_02331, trb:HB776_07385, dal:Dalk_2742, lagg:B0E33_10030, aph:APH_1117, apy:YYU_04145, rxy:Rxyl_1354, aph:APH_0551, pht:BLM14_10260, aph:APH_0016, aph:APH_0367, lne:FZC33_22040, pmg:P9301_04871, hala:Hrd1104_02775, atm:ANT_22050, cpo:COPRO5265_0933, thap:FNC98_15825, phm:PSMK_10410